Transport, Outer Membrane Porin in Escherichia coli str. K-12 substr. MG1655 (part 1 of 2)
Subsystem of iJO1366b (sDiegoMart/coralme), a genome-scale metabolic model of Escherichia coli str. K-12 substr. MG1655. It holds 270 reactions and 7 genes.

- (R)-Propane-1,2-diol [extracellular space] <-> (R)-Propane-1,2-diol [periplasm]. (R)-Propane-1,2-diol transport via diffusion (extracellular to periplasm), encoded by phoE or ompF or ompN or ompC.
- (S)-Propane-1,2-diol [extracellular space] <-> (S)-Propane-1,2-diol [periplasm]. (S)-Propane-1,2-diol transport via diffusion (extracellular to periplasm), encoded by phoE or ompF or ompN or ompC.
- 2',3'-Cyclic AMP [extracellular space] <-> 2',3'-Cyclic AMP [periplasm]. 23cAMP transport via diffusion (extracellular to periplasm), encoded by phoE or ompF or ompN or ompC.
- 2',3'-Cyclic CMP [extracellular space] <-> 2',3'-Cyclic CMP [periplasm]. 23cCMP transport via diffusion (extracellular to periplasm), encoded by phoE or ompF or ompN or ompC.
- 2',3'-Cyclic GMP [extracellular space] <-> 2',3'-Cyclic GMP [periplasm]. 23cGMP transport via diffusion (extracellular to periplasm), encoded by phoE or ompF or ompN or ompC.
- 2',3'-Cyclic UMP [extracellular space] <-> 2',3'-Cyclic UMP [periplasm]. 23cUMP transport via diffusion (extracellular to periplasm), encoded by phoE or ompF or ompN or ompC.
- 2,3-diaminopropionate [extracellular space] <-> 2,3-diaminopropionate [periplasm]. 2,3-diaminopropionate transport via diffusion, encoded by phoE or ompF or ompN or ompC.
- meso-2,6-Diaminoheptanedioate [extracellular space] <-> meso-2,6-Diaminoheptanedioate [periplasm]. meso-2,6-Diaminoheptanedioate transport via diffusion (extracellular to periplasm), encoded by phoE or ompF or ompN or ompC.
- 3,4-Dihydroxyphenylacetaldehyde [extracellular space] <-> 3,4-Dihydroxyphenylacetaldehyde [periplasm]. dihydroxyphenylacetaldehyde transport via diffusion (extracellular to periplasm), encoded by phoE or ompF or ompN or ompC.
- 3'-AMP [extracellular space] <-> 3'-AMP [periplasm]. 3AMP transport via diffusion (extracellular to periplasm), encoded by phoE or ompF or ompN or ompC.
- 3'-cmp [extracellular space] <-> 3'-cmp [periplasm]. 3CMP transport via diffusion (extracellular to periplasm), encoded by phoE or ompF or ompN or ompC.
- 3'-GMP [extracellular space] <-> 3'-GMP [periplasm]. 3GMP transport via diffusion (extracellular to periplasm), encoded by ompF or ompN or ompC or phoE.
- 3-Hydroxypropanoate [extracellular space] <-> 3-Hydroxypropanoate [periplasm]. 3-hydroxypropionate transport via diffusion (extracellular to periplasm), encoded by ompN or ompF or ompC or phoE.
- L-alanine-D-glutamate-meso-2,6-diaminoheptanedioate [extracellular space] <-> L-alanine-D-glutamate-meso-2,6-diaminoheptanedioate [periplasm]. LalaDgluMdap (tripeptide) transport via diffusion (extracellular to periplasm), encoded by phoE or ompF or ompN or ompC.
- 3'-UMP [extracellular space] <-> 3'-UMP [periplasm]. 3UMP transport via diffusion (extracellular to periplasm), encoded by phoE or ompF or ompN or ompC.
- 4-Hydroxyphenylacetaldehyde [extracellular space] <-> 4-Hydroxyphenylacetaldehyde [periplasm]. 4-hydroxyphenylacetaldehyde transport via diffusion (extracellular to periplasm), encoded by phoE or ompF or ompN or ompC.
- L-alanine-D-glutamate-meso-2,6-diaminoheptanedioate-D-alanine [extracellular space] <-> L-alanine-D-glutamate-meso-2,6-diaminoheptanedioate-D-alanine [periplasm]. LalaDgluMdapDala (pentapeptide) transport via diffusion (extracellular to periplasm), encoded by phoE or ompF or ompN or ompC.
- 5-Dehydro-D-gluconate [extracellular space] <-> 5-Dehydro-D-gluconate [periplasm]. 5-Dehydro-D-gluconate transport via diffusion (extracellular to periplasm), encoded by phoE or ompF or ompC or ompN.
- 5-Methylthio-D-ribose [extracellular space] <-> 5-Methylthio-D-ribose [periplasm]. 5-Methylthio-D-ribose transport via proton diffusion (extracellular to periplasm), encoded by ompN or ompF or ompC or phoE.
- 4-Aminobutanoate [extracellular space] <-> 4-Aminobutanoate [periplasm]. 4-aminobutyrate transport via diffusion (extracellular to periplasm), encoded by phoE or ompF or ompN or ompC.
- Acetoacetate [extracellular space] <-> Acetoacetate [periplasm]. acetoacetate transport via diffusion (extracellular to periplasm), encoded by phoE or ompF or ompN or ompC.
- Acetaldehyde [extracellular space] <-> Acetaldehyde [periplasm]. acetaldehyde transport via diffusion (extracellular to periplasm), encoded by phoE or ompF or ompN or ompC.
- N-Acetyl-D-galactosamine 1-phosphate [extracellular space] <-> N-Acetyl-D-galactosamine 1-phosphate [periplasm]. N-acetyl-D-galactosamine 1-phosphate transport via diffusion (extracellular to periplasm), encoded by phoE or ompF or ompN or ompC.
- N-Acetyl-D-galactosamine [extracellular space] <-> N-Acetyl-D-galactosamine [periplasm]. N-acetyl-D-galactosamine transport via diffusion (extracellular to periplasm), encoded by phoE or ompF or ompN or ompC.
- N-Acetyl-D-glucosamine 1-phosphate [extracellular space] <-> N-Acetyl-D-glucosamine 1-phosphate [periplasm]. N-acetyl-D-glucosamine 1-phosphate transport via diffusion (extracellular to periplasm), encoded by phoE or ompF or ompN or ompC.
- N-Acetyl-D-glucosamine [extracellular space] <-> N-Acetyl-D-glucosamine [periplasm]. N-Acetyl-D-glucosamine transport via diffusion (extracellular to periplasm), encoded by phoE or ompF or ompN or ompC.
- N-Acetyl-D-mannosamine [extracellular space] <-> N-Acetyl-D-mannosamine [periplasm]. N-acetyl-D-mannosamine transport via diffusion (extracellular to periplasm), encoded by phoE or ompF or ompN or ompC.
- N-Acetylmuramate [extracellular space] -> N-Acetylmuramate [periplasm]. N-acetylmuramate transport via diffusion (extracellular to periplasm), encoded by phoE or ompF or ompN or ompC.
- O-Acetyl-L-serine [extracellular space] <-> O-Acetyl-L-serine [periplasm]. O-Acetyl-L-serine transport via diffusion (extracellular to periplasm), encoded by ompN or ompC or phoE or ompF.
- Acetate [extracellular space] <-> Acetate [periplasm]. Acetate transport via diffusion (extracellular to periplasm), encoded by phoE or ompF or ompN or ompC.
- Adenine [extracellular space] <-> Adenine [periplasm]. adenine transport via diffusion (extracellular to periplasm), encoded by phoE or ompF or ompN or ompC.
- Agmatine [extracellular space] <-> Agmatine [periplasm]. agmatine transport via diffusion (extracellular to periplasm), encoded by phoE or ompF or ompN or ompC.
- 2-Oxoglutarate [extracellular space] <-> 2-Oxoglutarate [periplasm]. alpha-ketoglutarate transport via diffusion (extracellular to periplasm), encoded by phoE or ompF or ompN or ompC.
- D-Alanyl-D-alanine [extracellular space] <-> D-Alanyl-D-alanine [periplasm]. D-alanyl-D-alanine (DalaDala) transport via diffusion (extracellular to periplasm), encoded by phoE or ompF or ompN or ompC.
- L-Alanine [extracellular space] <-> L-Alanine [periplasm]. L-alanine transport via diffusion (extracellular to periplasm), encoded by phoE or ompF or ompN or ompC.
- Allantoin [extracellular space] <-> Allantoin [periplasm]. allantoin transport via diffusion (extracellular to periplasm), encoded by phoE or ompF or ompN or ompC.
- D-Allose [extracellular space] <-> D-Allose [periplasm]. Allose transport via diffusion (extracellular to periplasm), encoded by phoE or ompF or ompN or ompC.
- AMP [extracellular space] <-> AMP [periplasm]. AMP transport via diffusion (extracellular to periplasm), encoded by ompC or ompF or ompN or phoE.
- N-Acetyl-D-glucosamine(anhydrous)N-Acetylmuramic acid [extracellular space] <-> N-Acetyl-D-glucosamine(anhydrous)N-Acetylmuramic acid [periplasm]. GlcNAc-anhMurNAc transport via diffusion (extracellular to periplasm), encoded by phoE or ompF or ompN or ompC.
- Arbutin [extracellular space] -> Arbutin [periplasm]. arbutin transport via diffusion (extracellular to periplasm), encoded by ompC or ompN or phoE or ompF.
- L-Arabinose [extracellular space] <-> L-Arabinose [periplasm]. L-arabinose transport via diffusion (extracellular to periplasm), encoded by phoE or ompF or ompN or ompC.
- L-Arginine [extracellular space] <-> L-Arginine [periplasm]. L-arginine transport via diffusion (extracellular to periplasm), encoded by phoE or ompF or ompN or ompC.
- L-Ascorbate [extracellular space] <-> L-Ascorbate [periplasm]. L-ascorbate transport via diffusion (extracellular to periplasm), encoded by phoE or ompF or ompN or ompC.
- L-Asparagine [extracellular space] <-> L-Asparagine [periplasm]. L-asparagine transport via diffusion (extracellular to periplasm), encoded by phoE or ompF or ompN or ompC.
- arsenite [extracellular space] <-> arsenite [periplasm]. arsenite transport via diffusion (extracellular to periplasm), encoded by phoE or ompF or ompN or ompC.
- L-Aspartate [extracellular space] <-> L-Aspartate [periplasm]. L-aspartate transport via diffusion (extracellular to periplasm), encoded by phoE or ompF or ompN or ompC.
- beta-Alanine [extracellular space] <-> beta-Alanine [periplasm]. beta-alanine transport via diffusion (extracellular to periplasm), encoded by phoE or ompF or ompN or ompC.
- Biotin [extracellular space] <-> Biotin [periplasm]. Biotin transport via diffusion (extracellular to periplasm), encoded by ompC or ompN or phoE or ompF.
- butanesulfonate [extracellular space] <-> butanesulfonate [periplasm]. butanesulfonate transport via diffusion (extracellular to periplasm), encoded by phoE or ompF or ompN or ompC.
- Butyrate (n-C4:0) [extracellular space] <-> Butyrate (n-C4:0) [periplasm]. Butyrate transport via diffusion (extracellular to periplasm), encoded by phoE or ompF or ompN or ompC.
- Calcium [extracellular space] <-> Calcium [periplasm]. calcium (Ca+2) transport via diffusion (extracellular to periplasm) (EC 3.6.3.8), encoded by phoE or ompF or ompN or ompC.
- Cadmium [extracellular space] <-> Cadmium [periplasm]. cadmium (Cd+2) transport via diffusion (extracellular to periplasm), encoded by phoE or ompF or ompN or ompC.
- Cys-Gly [extracellular space] <-> Cys-Gly [periplasm]. L-Cysteinylglycine transport via diffusion (extracellular to periplasm), encoded by phoE or ompF or ompN or ompC.
- Choline [extracellular space] <-> Choline [periplasm]. choline transport via diffusion (extracellular to periplasm), encoded by phoE or ompF or ompN or ompC.
- N,N'-diacetylchitobiose [extracellular space] <-> N,N'-diacetylchitobiose [periplasm]. chitobiose transport via diffusion (extracellular to periplasm), encoded by ompC or ompF or ompN or phoE.
- Citrate [extracellular space] <-> Citrate [periplasm]. citrate transport via diffusion (extracellular to periplasm), encoded by phoE or ompF or ompN or ompC.
- Chloride [extracellular space] <-> Chloride [periplasm]. chloride (Cl-1) transport via diffusion (extracellular to periplasm), encoded by phoE or ompF or ompN or ompC.
- CMP [extracellular space] <-> CMP [periplasm]. CMP transport via diffusion (extracellular to periplasm), encoded by phoE or ompF or ompN or ompC.
- Chloramphenicol [extracellular space] <-> Chloramphenicol [periplasm]. Chloramphenicol transport via diffusion (extracellular to periplasm), encoded by ompN or ompC or ompF or phoE.
- CO2 [extracellular space] <-> CO2 [periplasm]. CO2 transport via diffusion (extracellular to periplasm), encoded by phoE or ompF or ompN or ompC.
- Co2+ [extracellular space] <-> Co2+ [periplasm]. cobalt (Co+2) transport via diffusion (extracellular to periplasm), encoded by phoE or ompF or ompN or ompC.
- D-Carnitine [extracellular space] <-> D-Carnitine [periplasm]. D-carnitine transport via diffusion (extracellular to periplasm), encoded by ompN or ompC or ompF or phoE.
- L-Carnitine [extracellular space] <-> L-Carnitine [periplasm]. L-carnitine transport via diffusion (extracellular to periplasm), encoded by phoE or ompF or ompN or ompC.
- Cytosine [extracellular space] <-> Cytosine [periplasm]. cytosine transport via diffusion (extracellular to periplasm), encoded by phoE or ompF or ompN or ompC.
- Cu2+ [extracellular space] <-> Cu2+ [periplasm]. copper (Cu+2) transport via diffusion (extracellular to periplasm), encoded by ompC or phoE or ompF or ompN.
- Cu+ [extracellular space] <-> Cu+ [periplasm]. copper (Cu+1) transport via diffusion (extracellular to periplasm), encoded by phoE or ompF or ompN or ompC.
- Hydrogen cyanide [extracellular space] <-> Hydrogen cyanide [periplasm]. Cyanide transport via diffusion (extracellular to periplasm), encoded by phoE or ompF or ompN or ompC.
- Cyanate [extracellular space] <-> Cyanate [periplasm]. Cyanate transport via diffusion (extracellular to periplasm), encoded by phoE or ompF or ompN or ompC.
- D-Cysteine [extracellular space] <-> D-Cysteine [periplasm]. D-cysteine transport via diffusion (extracellular to periplasm), encoded by phoE or ompF or ompN or ompC.
- L-Cysteine [extracellular space] <-> L-Cysteine [periplasm]. L-cysteine transport via diffusion (extracellular to periplasm), encoded by phoE or ompF or ompN or ompC.
- Cytidine [extracellular space] <-> Cytidine [periplasm]. cytidine transport via diffusion (extracellular to periplasm), encoded by phoE or ompF or ompN or ompC.
- D-Lactate [extracellular space] <-> D-Lactate [periplasm]. D-lactate transport via diffusion (extracellular to periplasm), encoded by phoE or ompF or ompN or ompC.
- D-Alanine [extracellular space] <-> D-Alanine [periplasm]. D-Alanine transport via diffusion (extracellular to periplasm), encoded by phoE or ompF or ompN or ompC.
- dAMP [extracellular space] <-> dAMP [periplasm]. dAMP transport via diffusion (extracellular to periplasm), encoded by phoE or ompF or ompN or ompC.
- 1,5-Diaminopentane [extracellular space] <-> 1,5-Diaminopentane [periplasm]. 1,5-Diaminopentane transport via diffusion (extracellular to periplasm), encoded by phoE or ompF or ompN or ompC.
- Decanoate (n-C10:0) [extracellular space] <-> Decanoate (n-C10:0) [periplasm]. Decanoate transport via diffusion (extracellular to periplasm), encoded by phoE or ompF or ompN or ompC.
- dCMP [extracellular space] <-> dCMP [periplasm]. dCMP transport via diffusion (extracellular to periplasm), encoded by phoE or ompF or ompN or ompC.
- 2-Dehydro-3-deoxy-D-gluconate [extracellular space] <-> 2-Dehydro-3-deoxy-D-gluconate [periplasm]. 2-dehydro-3-deoxy-D-gluconate transport via diffusion (extracellular to periplasm), encoded by ompF or ompN or ompC or phoE.
- dGMP [extracellular space] <-> dGMP [periplasm]. dGMP transport via diffusion (extracellular to periplasm), encoded by phoE or ompF or ompN or ompC.
- Deoxyguanosine [extracellular space] <-> Deoxyguanosine [periplasm]. deoxyguanosine transport via diffusion (extracellular to periplasm), encoded by phoE or ompF or ompN or ompC.
- Dihydroxyacetone [extracellular space] <-> Dihydroxyacetone [periplasm]. Dihydroxyacetone transport via diffusion (extracellular to periplasm), encoded by phoE or ompF or ompN or ompC.
- dIMP [extracellular space] <-> dIMP [periplasm]. dIMP transport via diffusion (extracellular to periplasm), encoded by phoE or ompF or ompN or ompC.
- Deoxyinosine [extracellular space] <-> Deoxyinosine [periplasm]. deoxyinosine transport via diffusion (extracellular to periplasm), encoded by phoE or ompF or ompN or ompC.
- Dimethyl sulfoxide [extracellular space] <-> Dimethyl sulfoxide [periplasm]. Dimethyl sulfoxide transport via diffusion (extracellular to periplasm), encoded by phoE or ompF or ompN or ompC.
- Dimethyl sulfide [extracellular space] <-> Dimethyl sulfide [periplasm]. Dimethyl sulfide transport via diffusion (extracellular to periplasm), encoded by phoE or ompF or ompN or ompC.
- Dopamine [extracellular space] <-> Dopamine [periplasm]. dopamine transport via diffusion (extracellular to periplasm), encoded by phoE or ompF or ompN or ompC.
- doxorubicin [extracellular space] <-> doxorubicin [periplasm]. Doxorubicin transport via diffusion (extracellular to periplasm), encoded by ompN or ompC or ompF or phoE.
- D-Serine [extracellular space] <-> D-Serine [periplasm]. D-serine transport via diffusion (extracellular to periplasm), encoded by phoE or ompF or ompN or ompC.
- dTMP [extracellular space] <-> dTMP [periplasm]. dTMP transport via diffusion (extracellular to periplasm), encoded by phoE or ompF or ompN or ompC.
- dUMP [extracellular space] <-> dUMP [periplasm]. dUMP transport via diffusion (extracellular to periplasm), encoded by phoE or ompF or ompN or ompC.
- Ethanolamine [extracellular space] <-> Ethanolamine [periplasm]. ethanolamine transport via diffusion (extracellular), encoded by phoE or ompF or ompN or ompC.
- ethanesulfonate [extracellular space] <-> ethanesulfonate [periplasm]. ethanesulfonate transport via diffusion (extracellular to periplasm), encoded by phoE or ompF or ompN or ompC.
- Ethanol [extracellular space] <-> Ethanol [periplasm]. ethanol transport via diffusion (extracellular to periplasm), encoded by phoE or ompF or ompN or ompC.
- D-Fructose 6-phosphate [extracellular space] <-> D-Fructose 6-phosphate [periplasm]. fructose 6-phosphate transport via diffusion (extracellular to periplasm), encoded by phoE or ompF or ompN or ompC.
- Formaldehyde [extracellular space] <-> Formaldehyde [periplasm]. formaldehyde transport via diffusion (extracellular to periplasm), encoded by phoE or ompF or ompN or ompC.
- Fe2+ [extracellular space] <-> Fe2+ [periplasm]. iron (II) transport via diffusion (extracellular to periplasm), encoded by phoE or ompF or ompN or ompC.
- Fe3+ [extracellular space] <-> Fe3+ [periplasm]. iron (III) transport via diffusion (extracellular to periplasm), encoded by phoE or ompF or ompN or ompC.
- Formate [extracellular space] <-> Formate [periplasm]. formate transport via diffusion (extracellular to periplasm), encoded by phoE or ompF or ompN or ompC.
- fructoselysine [extracellular space] <-> fructoselysine [periplasm]. fructoselysine transporter via diffusion (extracellular), encoded by phoE or ompF or ompN or ompC.
- D-Fructuronate [extracellular space] <-> D-Fructuronate [periplasm]. D-fructuronate transport via diffusion (extracellular), encoded by phoE or ompF or ompN or ompC.
- D-Fructose [extracellular space] <-> D-Fructose [periplasm]. D-fructose transport via diffusion (extracellular to periplasm), encoded by phoE or ompF or ompN or ompC.
- L-Fucose [extracellular space] <-> L-Fucose [periplasm]. L-fucose transport via diffusion (extracellular to periplasm), encoded by phoE or ompF or ompN or ompC.
- Fumarate [extracellular space] <-> Fumarate [periplasm]. Fumarate transport via diffusion (extracellular to periplasm), encoded by phoE or ompF or ompN or ompC.
- fusidic acid [extracellular space] <-> fusidic acid [periplasm]. Fusidic acid transport via diffusion (extracellular to periplasm), encoded by ompN or ompC or ompF or phoE.
- D-Glucose 1-phosphate [extracellular space] <-> D-Glucose 1-phosphate [periplasm]. D-glucose 1-phosphate transport via diffusion, encoded by phoE or ompF or ompN or ompC.
- sn-Glycero-3-phosphocholine [extracellular space] <-> sn-Glycero-3-phosphocholine [periplasm]. glycero-3-phosphocholine transport via diffusion (extracellular to periplasm), encoded by phoE or ompF or ompN or ompC.
- sn-Glycero-3-phosphoethanolamine [extracellular space] <-> sn-Glycero-3-phosphoethanolamine [periplasm]. glycero-3-phosphoethanolamine transport via diffusion (extracellular to periplasm), encoded by ompF or ompN or ompC or phoE.
- Glycerophosphoglycerol [extracellular space] <-> Glycerophosphoglycerol [periplasm]. glycerophoglycerol transport via diffusion (extracellular to periplasm), encoded by phoE or ompF or ompN or ompC.
- sn-Glycero-3-phospho-1-inositol [extracellular space] <-> sn-Glycero-3-phospho-1-inositol [periplasm]. glycero-3-phospho-1-inositol transport via diffusion (extracellular to periplasm), encoded by phoE or ompF or ompN or ompC.
- Glycerophosphoserine [extracellular space] <-> Glycerophosphoserine [periplasm]. glycerophosphserine transport via diffusion (extracellular to periplasm), encoded by phoE or ompF or ompN or ompC.
- D-Glucose 6-phosphate [extracellular space] <-> D-Glucose 6-phosphate [periplasm]. glucose 6-phosphate transport via diffusion (extracellular to periplasm), encoded by phoE or ompF or ompN or ompC.
- alpha-D-Galactose 1-phosphate [extracellular space] <-> alpha-D-Galactose 1-phosphate [periplasm]. D-galactose 1-phosphate transport via diffusion (extracellular to periplasm), encoded by phoE or ompF or ompN or ompC.
- beta D-Galactose [extracellular space] <-> beta D-Galactose [periplasm]. beta D-galactose transport via diffusion (extracellular to periplasm), encoded by phoE or ompF or ompN or ompC.
- L-Galactonate [extracellular space] <-> L-Galactonate [periplasm]. L-galactonate transport via diffusion (extracellular to periplasm), encoded by ompC or ompN or ompF or phoE.
- D-Galactonate [extracellular space] <-> D-Galactonate [periplasm]. D-galactonate transport via diffusion (extracellular to periplasm), encoded by phoE or ompF or ompN or ompC.
- D-Galactarate [extracellular space] <-> D-Galactarate [periplasm]. D-galactarte transport via diffusion (extracellular to periplasm), encoded by phoE or ompF or ompN or ompC.
- Galactitol [extracellular space] <-> Galactitol [periplasm]. Galactitol transport via diffusion (extracellular to periplasm), encoded by phoE or ompF or ompN or ompC.
- D-Galacturonate [extracellular space] <-> D-Galacturonate [periplasm]. D-galacturonate transport via diffusion (extracellular to periplasm), encoded by phoE or ompF or ompN or ompC.
- D-Galactose [extracellular space] <-> D-Galactose [periplasm]. D-galactose transport via diffusion (extracellular to periplasm), encoded by phoE or ompF or ompN or ompC.
- D-Glucosamine 6-phosphate [extracellular space] <-> D-Glucosamine 6-phosphate [periplasm]. D-glucosamine 6-phosphate transport via diffusion (extracellular to periplasm), encoded by phoE or ompF or ompN or ompC.
- D-Glucosamine [extracellular space] <-> D-Glucosamine [periplasm]. D-glucosamine transport via diffusion (extracellular to periplasm), encoded by phoE or ompF or ompN or ompC.
- gamma-butyrobetaine [extracellular space] <-> gamma-butyrobetaine [periplasm]. gamma-butyrobetaine transport via diffusion (extracellular to periplasm), encoded by phoE or ompF or ompN or ompC.
- GDP [extracellular space] <-> GDP [periplasm]. GDP transport via diffusion (extracellular to periplasm), encoded by ompN or ompC or ompF or phoE.
- D-Gluconate [extracellular space] <-> D-Gluconate [periplasm]. D-gluconate transport via diffusion (extracellular to periplasm), encoded by phoE or ompF or ompN or ompC.
- D-Glucarate [extracellular space] <-> D-Glucarate [periplasm]. D-glucarate transport via diffusion (extracellular to periplasm), encoded by phoE or ompF or ompN or ompC.
- D-Glucuronate 1-phosphate [extracellular space] <-> D-Glucuronate 1-phosphate [periplasm]. D-glucuronate 1-phosphate transport via diffusion (extracellular to periplasm), encoded by phoE or ompF or ompN or ompC.
- D-Glucuronate [extracellular space] <-> D-Glucuronate [periplasm]. D-glucuronat transport via diffusion (extracellular to periplasm), encoded by phoE or ompF or ompN or ompC.
- D-Glucose [extracellular space] <-> D-Glucose [periplasm]. glucose transport via diffusion (extracellular to periplasm), encoded by phoE or ompF or ompN or ompC.
- L-Glutamine [extracellular space] <-> L-Glutamine [periplasm]. L-glutamine transport via diffusion (extracellular to periplasm), encoded by phoE or ompF or ompN or ompC.
- L-Glutamate [extracellular space] <-> L-Glutamate [periplasm]. L-glutamate transport via diffusion (extracellular to periplasm), encoded by phoE or ompF or ompN or ompC.
- D-Glyceraldehyde [extracellular space] <-> D-Glyceraldehyde [periplasm]. Glyceraldehyde transport via diffusion (extracellular to periplasm), encoded by phoE or ompF or ompN or ompC.
- Glycine betaine [extracellular space] <-> Glycine betaine [periplasm]. Glycine betaine transport via diffusion (extracellular to periplasm), encoded by phoE or ompF or ompN or ompC.